Butirosin and neomycin biosynthesis in Acidithiobacillus caldus (strain SM-1)
Subsystem of Path2Models BMID000000141168, a genome-scale metabolic model of Acidithiobacillus caldus (strain SM-1). It holds 2 reactions and 2 genes.
The model assigns no subsystems; reactions are grouped by the KEGG pathway of their KEGG reaction, so a group may be only a fragment of its pathway. Arrows are two-way because the pipeline did not curate directions.

1. ATP:D-glucose 6-phosphotransferase, EC 2.7.1.1, 2.7.1.2
   H(+) + beta-D-glucose 6-phosphate(2-) + ADP <=> ATP + D-glucopyranose  (intracellular)
   Genes: ATC_RS02595

2. FMNH2:NAD+ oxidoreductase, EC 1.5.1.-, 1.5.1.29, 1.5.1.39, 1.5.1.41, 1.5.1.42
   2 H(+) + NADH(2-) + flavin mononucleotide <=> FMNH2 + NAD(+)  (intracellular)
   Genes: MetaCyc_GJBS_997_MONOMER